2,5-xylenol and 3,5-xylenol degradation in an organism or community that the file does not name
Subsystem of GCA_003697165.2 (dienerlab/2026_strain_course), a genome-scale metabolic model of an organism or community that the file does not name. It holds 9 reactions and 14 genes.

reaction | equation | compartment | EC | gene rule | PMID
4-Hydroxybenzaldehyde:NADP+ oxidoreductase | H2O + NADP + p-Hydroxybenzaldehyde ⇌ 2 H+ + NADPH + 4-Hydroxybenzoate | cytosol | 1.2.1.96 | CP033092_2_1142 or CP033092_2_117 or CP033092_2_2327 or CP033092_2_2393 or CP033092_2_2416 or CP033092_2_3471 | -
Phenylethylalcohol:NAD+ oxidoreductase | NAD + 2-phenylethanol ⇌ H+ + NADH + alpha-Tolualdehyde | cytosol | 1.1.1.1 | CP033092_2_1006 or CP033092_2_115 or CP033092_2_1361 or CP033092_2_2361 or CP033092_2_2599 or CP033092_2_3437 | -
(R)-2-Methylmalate hydro-lyase | D-Citramalate ⇌ H2O + Citraconate | cytosol | 4.2.1.35 | CP033092_2_3696 and CP033092_2_3697 | -
4-Hydroxyphenylethanol:NAD+ oxidoreductase | NAD + Tyrosol ⇌ H+ + NADH + 4-Hydroxyphenylacetaldehyde | cytosol | 1.1.1.1 | CP033092_2_1006 or CP033092_2_115 or CP033092_2_1361 or CP033092_2_2361 or CP033092_2_2599 or CP033092_2_3437 | -
p-Methylbenzaldehyde:NADP+ oxidoreductase | H2O + NADP + p-Tolualdehyde ⇌ 2 H+ + NADPH + Toluate | cytosol | 1.2.1.28 | - | -
Benzaldehyde dehydrogenase | H2O + NAD + p-Tolualdehyde ⇌ 2 H+ + NADH + Toluate | cytosol | 1.2.1.28 | - | -
rxn03934 | H2O + NADP + o-Tolualdehyde ⇌ 2 H+ + NADPH + o-Toluate | cytosol | 1.2.1.28 | - | -
rxn03935 | H2O + NADP + m-Tolualdehyde ⇌ 2 H+ + NADPH + m-toluate | cytosol | 1.2.1.28 | - | -
Benzaldehyde dehydrogenase | H2O + NAD + m-Tolualdehyde ⇌ 2 H+ + NADH + m-toluate | cytosol | 1.2.1.28 | - | -

Genes: CP033092_2_1142, CP033092_2_117, CP033092_2_2327, CP033092_2_2393, CP033092_2_2416, CP033092_2_3471, CP033092_2_1006, CP033092_2_115, CP033092_2_1361, CP033092_2_2361, CP033092_2_2599, CP033092_2_3437, CP033092_2_3696, CP033092_2_3697